iCN718 strain model 470.1867: Fatty acid biosynthesis
Organism: Acinetobacter baumannii strain 470.1867
4 reactions and 16 genes.

1. Acetyl-CoA carboxylase, EC 6.4.1.2
   Acetyl-CoA + ATP C10H12N5O13P3 + Bicarbonate → ADP C10H12N5O10P2 + H+ + Malonyl CoA C24H33N7O19P3S + Phosphate  (cytosol)
   Genes: (ABAYE0614 or ABAYE1537 or ABAYE1538 or ABAYE3153) and (ABAYE1537 or ABAYE2291 or ABAYE2438)

2. Malonyl-CoA-ACP transacylase, EC 2.3.1.-, 2.3.1.0, 2.3.1.39
   Acyl carrier protein + Malonyl CoA C24H33N7O19P3S → Coenzyme A + Malonyl-[acyl-carrier protein]  (cytosol)
   Genes: ABAYE2227 or ABAYE2993

3. Acetyl-CoA ACP transacylase, EC 2.3.1.-, 2.3.1.179, 2.3.1.180
   Acyl carrier protein + Acetyl-CoA → Acetyl-ACP + Coenzyme A  (cytosol)
   Genes: ABAYE2562

4. PPACO
   Acyl carrier protein + Propanoyl-CoA → Coenzyme A + Propanoyl-ACP  (cytosol)
   Genes: ABAYE1514 or ABAYE1706 or ABAYE2246 or (ABAYE2992 and ABAYE3250 and ABAYE2951 and ABAYE2562 and ABAYE1586)

Genes: ABAYE0614, ABAYE1537, ABAYE1538, ABAYE3153, ABAYE2291, ABAYE2438, ABAYE2227, ABAYE2993, ABAYE2562, ABAYE1514, ABAYE1706, ABAYE2246, ABAYE2992, ABAYE3250, ABAYE2951, ABAYE1586